One subsystem of Sphingomonas_sp__Leaf34_SEED_model (roschlec/phdproject), a genome-scale metabolic model of Sphingomonas sp. Leaf34: 9 reactions and 8 genes.
The model file names no subsystems; reactions are grouped by the subsystem or pathway that their identifiers have in BiGG, VMH, KEGG or MetaCyc, so a group may be only a fragment of its pathway.

1. sn-Glycero-3-phosphocholine glycerophosphohydrolase, EC 3.1.4.2, 3.1.4.46
   H2O + Glycerophosphocholine => H+ + Glycerol-3-phosphate + Choline  (cytosol_0)
   Genes: fig|1736216.4.peg.2025

2. sn-Glycerol-3-phosphate:NADP+ 2-oxidoreductase, EC 1.1.1.94
   NADP + Glycerol-3-phosphate <=> NADPH + H+ + Glycerone-phosphate  (cytosol_0)
   Genes: fig|1736216.4.peg.821 or fig|1736216.4.peg.821

3. sn-Glycerol-3-phosphate:NAD+ 2-oxidoreductase, EC 1.1.1.8, 1.1.1.94
   NAD + Glycerol-3-phosphate <=> NADH + H+ + Glycerone-phosphate  (cytosol_0)
   Genes: fig|1736216.4.peg.821 or fig|1736216.4.peg.821

4. sn-Glycerol-3-phosphate:(acceptor) 2-oxidoreductase, EC 1.1.5.3, 1.1.99.5
   FAD + H+ + Glycerol-3-phosphate <=> Glycerone-phosphate + FADH2  (cytosol_0)
   Genes: fig|1736216.4.peg.1197

5. Phosphatidylcholine:sterol O-acyltransferase, EC 2.3.1.43
   Sterol + Lecithin <=> 2-Lysolecithin + Steryl ester  (cytosol_0)
   Genes: fig|1736216.4.peg.2887 or fig|1736216.4.peg.3056

6. CTP:ethanolamine-phosphate cytidylyltransferase, EC 2.7.7.14
   CTP + Phosphoethanolamine <=> PPi + CDPethanolamine  (cytosol_0)
   Genes: fig|1736216.4.peg.533

7. sn-Glycero-3-phosphoethanolamine glycerophosphohydrolase, EC 3.1.4.2, 3.1.4.46
   H2O + Glycerophosphoethanolamine => H+ + Glycerol-3-phosphate + Aminoethanol  (cytosol_0)
   Genes: fig|1736216.4.peg.2025

8. ethanolamine ammonia lyase acetaldehyde forming, EC 4.3.1.7
   Aminoethanol => NH3 + Acetaldehyde  (cytosol_0)
   Genes: fig|1736216.4.peg.339

9. Geranylgeranyl diphosphate sn 3 O geranylgeranylglycerol 1 phosphate geranylgeranyltransferase, EC 2.5.1.42
   Geranylgeranyl diphosphate + sn-3-O-(Geranylgeranyl)glycerol 1-phosphate <=> PPi + H+ + 2,3-Bis-O-(geranylgeranyl)glycerol 1-phosphate  (cytosol_0)
   Genes: fig|1736216.4.peg.1957

Genes: fig|1736216.4.peg.339, fig|1736216.4.peg.821, fig|1736216.4.peg.2025, fig|1736216.4.peg.2887, fig|1736216.4.peg.3056, fig|1736216.4.peg.533, fig|1736216.4.peg.1197, fig|1736216.4.peg.1957

Subsystem: Glycerophospholipid metabolism